One subsystem of AGORA2 Streptococcus lutetiensis 033, a genome-scale metabolic model of Streptococcus lutetiensis 033, version 2.01: 9 reactions and 9 genes.

1. Fucokinase, EC 2.7.1.52
   ATP + L-fucose => ADP + L-Fucose 1-phosphate + H+  (cytosol)
   Genes: g.206799.CDS.923
   MetaNetX MNXR99595

2. Mannose-6-Phosphate Isomerase, EC 5.3.1.8
   D-Mannose 6-phosphate <=> D-Fructose 6-phosphate  (cytosol)
   Genes: g.206799.CDS.174
   KEGG R01819; MetaNetX MNXR101382

3. UTP:D-Fructose-6-Phosphate 1-Phosphotransferase
   D-Fructose 6-phosphate + UTP => D-Fructose 1,6-bisphosphate + H+ + UDP  (cytosol)
   Genes: g.206799.CDS.298
   MetaNetX MNXR105312

4. Alpha-galactosidase (EC 3.2.1.22)
   H2O + mannotriose (beta-1,4) <=> D-Galactose + Melibiose  (cytosol)
   Genes: g.206799.CDS.775
   MetaNetX MNXR79744

5. xylose isomerase, EC 5.3.1.5
   D-glucose <=> D-Fructose  (cytosol)
   Genes: g.206799.CDS.1876
   MetaNetX MNXR93649

6. Hexokinase (D-Fructose:ATP), EC 2.7.1.1, 2.7.1.4
   ATP + D-Fructose => ADP + D-Fructose 6-phosphate + H+  (cytosol)
   Genes: g.206799.CDS.1623
   KEGG R00867; MetaNetX MNXR100614

7. Ketohexokinase, EC 2.7.1.3
   ATP + D-Fructose => ADP + D-Fructose 1-phosphate + H+  (cytosol)
   Genes: g.206799.CDS.965
   Rhea 18148; KEGG R00866; MetaNetX MNXR100936

8. D-Fructose 1-Phosphate D-Glyceraldehyde-3-Phosphate-Lyase, EC 4.1.2.13
   D-Fructose 1-phosphate <=> Dihydroxyacetone phosphate + D-Glyceraldehyde  (cytosol)
   Genes: g.206799.CDS.192
   Rhea 30854; KEGG R02568; MetaNetX MNXR99460

9. Triokinase, EC 2.7.1.28
   ATP + D-Glyceraldehyde => ADP + Glyceraldehyde 3-phosphate + H+  (cytosol)
   Genes: g.206799.CDS.1053
   KEGG R01059; MetaNetX MNXR104940

Genes: g.206799.CDS.192, g.206799.CDS.923, g.206799.CDS.1623, g.206799.CDS.965, g.206799.CDS.174, g.206799.CDS.775, g.206799.CDS.1053, g.206799.CDS.1876, g.206799.CDS.298

Subsystem: Fructose and mannose metabolism